L_vaginalis (behzadk/ParaGEM): Cell wall
Organism: an organism or community that the file does not name
8 reactions and 4 genes.
The model file names no subsystems; reactions are grouped by the subsystem or pathway that their identifiers have in BiGG, VMH, KEGG or MetaCyc, so a group may be only a fragment of its pathway.

reaction | equation | compartment | EC | gene rule | PMID
Lipoteichoic acid synthesis  n24   linked  glucose substituted | 2400 UDPglucose + 2400 CDPglycerol + Diglucosyl 1 2 diacylglycerol → 2400 CMP + 4800 H+ + 2400 UDP + Lipoteichoic acid n24 linked glucose substituted | cytosol | - | - | -
Lipoteichoic acid synthesis  n24   linked  N acetylglucosamine substituted | 2400 UDP-N-acetyl-D-glucosamine + 2400 CDPglycerol + Diglucosyl 1 2 diacylglycerol → 2400 CMP + 4800 H+ + 2400 UDP + Lipoteichoic acid n24 linked N acetyl D glucosamine | cytosol | - | - | -
Lipoteichoic acid synthesis  n24   unliked  D alanine substituted | 2400 D-Alanine + 2400 ATP + 2400 H2O + 2400 CDPglycerol + Diglucosyl 1 2 diacylglycerol → 2400 AMP + 2400 CMP + 4800 H+ + 2400 Diphosphate + Lipoteichoic acid n24 linked D alanine substituted | cytosol | - | EEJ41462_1 and EEJ41463_1 and EEJ41464_1 and EEJ41465_1 | -
Lipoteichoic acid synthesis  n24   linked  unsubstituted | 2400 CDPglycerol + Diglucosyl 1 2 diacylglycerol → 2400 CMP + 2400 H+ + Lipoteichoic acid n24 linked unsubstituted | cytosol | - | - | -
Peptidoglycan subunit synthesis | Undecaprenyl-diphospho-N-acetylmuramoyl-(N-acetylglucosamine)-L-ala-D-glu-meso-2,6-diaminopimeloyl-D-ala-D-ala → H+ + Undecaprenyl diphosphate + Peptidoglycan subunit of Bacillus subtilis | cytosol | - | - | -
Glycerol teichoic acid  n45   unlinked  unsubstituted | UDP-N-acetyl-D-glucosamine + UDP-N-acetyl-D-mannosamine + 45 CDPglycerol → 45 CMP + 46 H+ + UDP + UMP + Glycerol teichoic acid n45 unlinked unsubstituted | cytosol | - | - | -
Glycerol teichoic acid  n45   unlinked  D ala substituted | 45 D-Alanine + 45 ATP + 45 H2O + UDP-N-acetyl-D-glucosamine + UDP-N-acetyl-D-mannosamine + 45 CDPglycerol → 45 AMP + 45 CMP + 91 H+ + 45 Diphosphate + UDP + UMP + Glycerol teichoic acid n45 unlinked D ala substituted | cytosol | - | - | -
Glycerol teichoic acid  n45   unlinked  glucose substituted | H2O + UDP-N-acetyl-D-glucosamine + UDP-N-acetyl-D-mannosamine + 45 UDPglucose + 45 CDPglycerol → 45 CMP + 91 H+ + 46 UDP + UMP + Glycerol teichoic acid n45 unlinked glucose substituted | cytosol | - | - | -

Genes: EEJ41462_1, EEJ41463_1, EEJ41464_1, EEJ41465_1